One subsystem of 2702.174 (emmamglass/bacterialvaginosis_interactions), a genome-scale metabolic model of Gardnerella vaginalis: 10 reactions and 13 genes.
The model file names no subsystems; reactions are grouped by the subsystem or pathway that their identifiers have in BiGG, VMH, KEGG or MetaCyc, so a group may be only a fragment of its pathway.
The model names genes by KEGG entries, such as gva:HMPREF0424_0319. These are probably homologs, not this organism's own genes.

- N-Ribosylnicotinamide + H2O -> beta-D-Ribofuranose + H+ + Nicotinamide in the cytosol. N-ribosylnicotinamide ribohydrolase (EC 3.2.2.-, 3.2.2.1), encoded by gva:HMPREF0424_0319 or gva:HMPREF0424_1044 or gva:HMPREF0424_0577.
- Nicotinamide + H2O <-> Niacin + NH3 in the cytosol. Nicotinamidase (EC 3.5.1.19, 3.5.1.4), encoded by tch:CHITON_0757 or tep:TepRe1_1603.
- PPi + Nicotinate ribonucleotide <-> PRPP + Niacin in the cytosol. Nicotinate Phosphoribosyltransferase (EC 2.4.2.11), encoded by aaxa:NCTC10138_01451 or gva:HMPREF0424_0330.
- ATP + NAD <-> NADP + ADP + H+ in the cytosol. Rxnbwi-19.X (EC 2.7.1.23), encoded by gva:HMPREF0424_0680.
- H2O + NAD -> AMP + 2 H+ + Nicotinamide ribonucleotide in the cytosol. NAD diphosphatase (EC 3.6.1.22, 3.6.1.9), encoded by poc:NCTC13071_01717.
- Nicotinamide ribonucleotide + ATP <-> NAD + PPi in the cytosol. Atp:Nicotinamide-Nucleotide Adenylyltransferase, Nucleus (EC 2.7.7.1, 2.7.7.18), encoded by mul:MUL_3692 or gva:HMPREF0424_1016.
- H2O + Nicotinamide ribonucleotide <-> NH3 + Nicotinate ribonucleotide in the cytosol. Nicotinamide-D-ribonucleotide amidohydrolase (EC 3.5.1.42), encoded by gva:HMPREF0424_1022.
- Nicotinate ribonucleotide + ATP -> Deamido-NAD + PPi in the cytosol. Atp:Nicotinamide-Nucleotide Adenylyltransferase, Nucleus (EC 2.7.7.1, 2.7.7.18), encoded by mul:MUL_3692 or gva:HMPREF0424_1016.
- H2O + ATP + L-Glutamine + Deamido-NAD -> NAD + PPi + AMP + L-Glutamate + 2 H+ in the cytosol. Nad(+) Synthase (Glutamine-Hydrolysing) (EC 6.3.5.1), encoded by gva:HMPREF0424_0887.
- H2O + Deamido-NAD <-> AMP + 2 H+ + Nicotinate ribonucleotide in the cytosol. Deamino-NAD+ nucleotidohydrolase (EC 3.6.1.22, 3.6.1.9), encoded by poc:NCTC13071_01717.

Genes: tch:CHITON_0757, tep:TepRe1_1603, mul:MUL_3692, gva:HMPREF0424_1016, aaxa:NCTC10138_01451, gva:HMPREF0424_0330, gva:HMPREF0424_0319, gva:HMPREF0424_1044, gva:HMPREF0424_0577, gva:HMPREF0424_0887, gva:HMPREF0424_1022, gva:HMPREF0424_0680, poc:NCTC13071_01717

Subsystem: Nicotinate and nicotinamide metabolism